One subsystem of filtered-Reactions.tbl (DriesClose/Validation-PaRMMoSaHN), a genome-scale metabolic model of an organism or community that the file does not name: 11 reactions and 2 genes.

1. 4-hydroxybenzaldehyde:NAD+ oxidoreductase, EC 1.2.1.28
   H2O + NAD + p-Hydroxybenzaldehyde <=> 2 H+ + NADH + 4-Hydroxybenzoate  (cytosol)
   Genes: OCPOBL_13455

2. 4-Hydroxybenzaldehyde:NADP+ oxidoreductase, EC 1.2.1.7
   H2O + NADP + p-Hydroxybenzaldehyde <=> 2 H+ + NADPH + 4-Hydroxybenzoate  (cytosol)
   Genes: OCPOBL_10960

3. Benzaldehyde:NAD+ oxidoreductase, EC 1.2.1.29
   H2O + NAD + Benzaldehyde <=> 2 H+ + NADH + Benzoate  (cytosol)
   Genes: OCPOBL_13455

4. benzaldehyde:NADP+ oxidoreductase, EC 1.2.1.7
   H2O + NADP + Benzaldehyde <=> 2 H+ + NADPH + Benzoate  (cytosol)
   Genes: OCPOBL_10960

5. p-Methylbenzaldehyde:NADP+ oxidoreductase, EC 1.2.1.7
   H2O + NADP + p-Tolualdehyde <=> 2 H+ + NADPH + Toluate  (cytosol)
   Genes: OCPOBL_10960 or OCPOBL_13455

6. Benzaldehyde dehydrogenase, EC 1.2.1.7
   H2O + NAD + p-Tolualdehyde <=> 2 H+ + NADH + Toluate  (cytosol)
   Genes: OCPOBL_10960

7. rxn03934, EC 1.2.1.7
   H2O + NADP + o-Tolualdehyde <=> 2 H+ + NADPH + o-Toluate  (cytosol)
   Genes: OCPOBL_10960 or OCPOBL_13455

8. rxn03935, EC 1.2.1.7
   H2O + NADP + m-Tolualdehyde <=> 2 H+ + NADPH + m-toluate  (cytosol)
   Genes: OCPOBL_10960 or OCPOBL_13455

9. Benzaldehyde dehydrogenase, EC 1.2.1.7
   H2O + NAD + m-Tolualdehyde <=> 2 H+ + NADH + m-toluate  (cytosol)
   Genes: OCPOBL_10960

10. 3-hydroxybenzaldehyde:NADP+ oxidoreductase, EC 1.2.1.7
   H2O + NADP + 3-Hydroxybenzaldehyde <=> 2 H+ + NADPH + 3-Hydroxybenzoate  (cytosol)
   Genes: OCPOBL_10960

11. 3-hydroxybenzaldehyde:NAD+ oxidoreductase, EC 1.2.1.28
   H2O + NAD + 3-Hydroxybenzaldehyde <=> 2 H+ + NADH + 3-Hydroxybenzoate  (cytosol)
   Genes: OCPOBL_13455

Genes: OCPOBL_13455, OCPOBL_10960

Subsystem: mandelate degradation I